Cardiolipin Biosynthesis CL(10:0/14:1(11Z)/24:1(9Z)/24:1(11Z)) (PW004510)

Organism: Saccharomyces cerevisiae S288C
Source: YMDB

Proteins
Probable 1-acyl-sn-glycerol-3-phosphate acyltransferase (SLC1, YDL052C, P33333); Glycerol-3-phosphate O-acyltransferase 1 (GPT1, YBL011W, P32784); Glycerol-3-phosphate O-acyltransferase 2 (GPT2, YKR067W, P36148); Lysophospholipid acyltransferase (ALE1, YOR175C, Q08548); CDP-diacylglycerol--glycerol-3-phosphate 3-phosphatidyltransferase (PGS1, YCL004W, P25578); Phosphatidate cytidylyltransferase (CDS1, YBR029C, P38221); Cardiolipin synthase (CRD1, YDL142C, Q07560); Lipase 5 (TGL5, YOR081C, Q12043); Lipase 4 (TGL4, YKR089C, P36165); Phosphatidylglycerophosphatase GEP4, mitochondrial (GEP4, YHR100C, P38812); Taz1p (N1NWI7); Cld1p (N1P9W4); Mitochondrial distribution and morphology protein 35 (MDM35, YKL053C-A, O60200); Mitochondrial distribution and morphology protein 10 (MDM10, YAL010C, P18409); Maintenance of mitochondrial morphology protein 1 (MMM1, YLL006W, P41800); Mitochondrial distribution and morphology protein 34 (MDM34, YGL219C, P53083); Phosphatidate cytidylyltransferase, mitochondrial (TAM41, YGR046W, P53230); Protein UPS1, mitochondrial (UPS1, YLR193C, Q05776); Lysophosphatidic acid:oleoyl-CoA acyltransferase 1 (LOA1, YPR139C, Q06508); Mitochondrial distribution and morphology protein 12 (MDM12, YOL009C, Q92328)

Metabolites
Coenzyme A; Glycerol 3-phosphate; Pyrophosphate; LPA(16:0/0:0); Cytidine triphosphate; Palmityl-CoA; Dihydroxyacetone phosphate; Cytidine monophosphate; NADPH; NADP; hexadec-2-enoyl-CoA; palmitoyl-CoA; hydron; water; phosphate; PA(16:0/16:1(9Z)); CL(10:0/14:1(11Z)/24:1(9Z)/24:1(11Z)); 1-MLCL(0:0/16:0/16:0/16:0); 2-MLCL(16:0/16:0/16:0/0:0); CDP-DG(10:0/14:1(11Z)); CDP-DG(24:1(9Z)/24:1(11Z)); PA(10:0/14:1(11Z)); PGP(16:0/16:0); PG(16:0/16:0); Glycerone phosphate

Reactions of these enzymes among the pathway's metabolites
1. PA(10:0/14:1(11Z)) + Hydrogen Ion + Cytidine triphosphate => Pyrophosphate + CDP-DG(10:0/14:1(11Z)); enzyme: Phosphatidate cytidylyltransferase (CDS1), Phosphatidate cytidylyltransferase, mitochondrial (TAM41)
2. CDP-DG(10:0/14:1(11Z)) + Glycerol 3-phosphate => PGP(16:0/16:0) + Hydrogen Ion + Cytidine monophosphate; enzyme: CDP-diacylglycerol--glycerol-3-phosphate 3-phosphatidyltransferase (PGS1)
3. PGP(16:0/16:0) + water => phosphate + PG(16:0/16:0); enzyme: Phosphatidylglycerophosphatase GEP4, mitochondrial (GEP4)
4. PG(16:0/16:0) + CDP-DG(24:1(9Z)/24:1(11Z)) => Cytidine monophosphate + Hydrogen Ion + CL(10:0/14:1(11Z)/24:1(9Z)/24:1(11Z)); enzyme: Cardiolipin synthase (CRD1)
5. CL(10:0/14:1(11Z)/24:1(9Z)/24:1(11Z)) => 1-MLCL(0:0/16:0/16:0/16:0); enzyme: Cld1p (N1P9W4)
6. 2-MLCL(16:0/16:0/16:0/0:0) => CL(10:0/14:1(11Z)/24:1(9Z)/24:1(11Z)); enzyme: Taz1p (N1NWI7)